ISOBILE-BIOSYN in Phenylobacterium zucineum
Subsystem of Phenylobacterium-zucineum (paromita98/RECONSTRUCTION-OF-GENOME-SCALE-METABOLIC-MODEL), a genome-scale metabolic model of Phenylobacterium zucineum. It holds 8 reactions.

1. 3alpha-Hydroxy-5beta-cholanate:NAD+ oxidoreductase, EC 1.1.1.52
   NAD + Lithocholate <-> H+ + NADH + 3-Oxo-5beta-cholanate  (cytosol)

2. lithocholate dehydrogenase, EC 1.1.1.392
   NADP + Lithocholate <-> H+ + NADPH + 3-Oxo-5beta-cholanate  (cytosol)

3. 3beta-hydroxycholanate 3-dehydrogenase (NAD+) forming isoLCA, EC 1.1.1.391
   NAD + Isolithocholate <-> H+ + NADH + 3-Oxo-5beta-cholanate  (cytosol)

4. 3beta-hydroxycholanate 3-dehydrogenase (NADP+) forming isoLCA, EC 1.1.1.393
   NADP + Isolithocholate <-> H+ + NADPH + 3-Oxo-5beta-cholanate  (cytosol)

5. 3beta-hydroxycholanate 3-dehydrogenase (NAD+) forming isoDCA
   NAD + 3beta,12alpha-dihydroxy-5beta-cholan-24-oate <-> H+ + NADH + (5beta,12alpha)-12-hydroxy-3-oxocholan-24-oate  (cytosol)

6. 3alpha-hydroxycholanate dehydrogenase (NADP+) utilizing DCA, EC 1.1.1.392
   NADP + Deoxycholate <-> H+ + NADPH + (5beta,12alpha)-12-hydroxy-3-oxocholan-24-oate  (cytosol)

7. 3alpha-hydroxycholanate dehydrogenase (NAD+) utilizing DCA
   NAD + Deoxycholate <-> H+ + NADH + (5beta,12alpha)-12-hydroxy-3-oxocholan-24-oate  (cytosol)

8. 3beta-hydroxycholanate 3-dehydrogenase (NADP+) forming isoDCA, EC 1.1.1.393
   NADP + 3beta,12alpha-dihydroxy-5beta-cholan-24-oate <-> H+ + NADPH + (5beta,12alpha)-12-hydroxy-3-oxocholan-24-oate  (cytosol)